E. coli iJR904 (bioasp/meneco-pp): Arginine and proline metabolism
Organism: an organism or community that the file does not name
35 reactions.
The model file names no subsystems; reactions are grouped by the subsystem or pathway that their identifiers have in BiGG, VMH, KEGG or MetaCyc, so a group may be only a fragment of its pathway.

reaction | equation | compartment | EC | gene rule | PMID
ACODA: Acetylornithine deacetylase | N2-Acetyl-L-ornithine + H2O → Acetate + Ornithine | cytosol | 3.5.1.14, 3.5.1.16 | - | -
ORNDC: Ornithine Decarboxylase | H+ + Ornithine → Putrescine + CO2 | cytosol | 4.1.1.17 | - | -
PTRCTA: Putrescine Transaminase | 2-Oxoglutarate + Putrescine → glu-L + 4-Aminobutanal | cytosol | 2.6.1.29, 2.6.1.82 | - | -
ABUTD: Aminobutyraldehyde dehydrogenase | 4-Aminobutanal + H2O + NAD+ → 2 H+ + 4-Aminobutanoate + NADH | cytosol | 1.2.1.-, 1.2.1.19, 1.2.1.3 | - | -
ABTA: 4-aminobutyrate transaminase | 4-Aminobutanoate + 2-Oxoglutarate → glu-L + Succinic semialdehyde | cytosol | 2.6.1.19 | - | -
ACGS: N-acetylglutamate synthase | Acetyl-CoA + glu-L → H+ + N-Acetyl-L-glutamate + CoA | cytosol | 2.3.1.1 | - | -
ACGK: Acetylglutamate kinase | N-Acetyl-L-glutamate + ATP C10H12N5O13P3 → ADP C10H12N5O10P2 + N-Acetyl-L-glutamyl 5-phosphate | cytosol | 2.7.2.8 | - | -
AGPR: N-acetyl-g-glutamyl-phosphate reductase | N-Acetyl-L-glutamate 5-semialdehyde + NADP+ + Phosphate ⇌ H+ + NADPH + N-Acetyl-L-glutamyl 5-phosphate | cytosol | 1.2.1.38 | - | -
ACOTA: Acetylornithine transaminase | N2-Acetyl-L-ornithine + 2-Oxoglutarate ⇌ glu-L + N-Acetyl-L-glutamate 5-semialdehyde | cytosol | 2.6.1.11 | - | -
NACODA: N-acetylornithine deacetylase | N-Acetyl-L-glutamate 5-semialdehyde + H2O → L-Glutamate 5-semialdehyde + Acetate | cytosol | - | - | -
G5SADs: L-glutamate 5-semialdehyde dehydratase (spontaneous) | L-Glutamate 5-semialdehyde → H+ + H2O + 1-Pyrroline-5-carboxylate | cytosol | - | - | -
P5CD: 1-pyrroline-5-carboxylate dehydrogenase | 1-Pyrroline-5-carboxylate + 2 H2O + NAD+ → H+ + glu-L + NADH | cytosol | 1.2.1.88, 1.5.1.12 | - | -
GLU5K: Glutamate 5-kinase | ATP C10H12N5O13P3 + glu-L → ADP C10H12N5O10P2 + L-Glutamate 5-phosphate | cytosol | 2.7.2.11 | - | -
G5SD: Glutamate-5-semialdehyde dehydrogenase | L-Glutamate 5-phosphate + H+ + NADPH → L-Glutamate 5-semialdehyde + NADP+ + Phosphate | cytosol | 1.2.1.41 | - | -
P5CR: Pyrroline-5-carboxylate reductase | 1-Pyrroline-5-carboxylate + 2 H+ + NADPH → pro-L + NADP+ | cytosol | 1.5.1.2 | - | -
PROD2: Proline dehydrogenase | FAD + pro-L → H+ + FADH2 + 1-Pyrroline-5-carboxylate | cytosol | 1.5.-.-, 1.5.99.8 | - | -
GHBDHx: Gamma-hydroxybutyrate dehydrogenase (NADH) | H+ + NADH + Succinic semialdehyde ⇌ NAD+ + Gamma-hydroxybutyrate | cytosol | 1.1.1.61 | - | -
SSALx: Succinate-semialdehyde dehydrogenase (NAD) | H2O + NAD+ + Succinic semialdehyde → Succinate + 2 H+ + NADH | cytosol | 1.2.1.16, 1.2.1.24 | - | -
SSALy: Succinate-semialdehyde dehydrogenase (NADP) | H2O + NADP+ + Succinic semialdehyde → Succinate + 2 H+ + NADPH | cytosol | 1.2.1.16, 1.2.1.79 | - | -
SPMS: Spermidine synthase | S-Adenosylmethioninamine + Putrescine → H+ + 5-Methylthioadenosine + Spermidine | cytosol | 2.5.1.16 | - | -
GSPMDS: Glutathionylspermidine synthetase | ATP C10H12N5O13P3 + Reduced glutathione + Spermidine → ADP C10H12N5O10P2 + H+ + Glutathionylspermidine + Phosphate | cytosol | 6.3.1.8, 6.3.1.9 | - | -
GSPMDA: Glutathionylspermidine amidase | Glutathionylspermidine + H2O → Reduced glutathione + Spermidine | cytosol | 3.5.1.-, 3.5.1.78 | - | -
SPMDAT1: Spermidine acetyltransferase | Acetyl-CoA + Spermidine → H+ + N1-Acetylspermidine + CoA | cytosol | 2.3.1.57 | - | -
SPMDAT2: Spermidine acetyltransferase (N8) | Acetyl-CoA + Spermidine → H+ + N8-Acetylspermidine + CoA | cytosol | 2.3.1.57, 2.6.1.29 | - | -
ADMDC: Adenosylmethionine decarboxylase | S-Adenosyl-L-methionine + H+ → CO2 + S-Adenosylmethioninamine | cytosol | 4.1.1.50 | - | -
AMPTASEPG: Aminopeptidase (pro-gly) | H2O + L-Prolinylglycine → pro-L + Glycine | cytosol | - | - | -
ARGDCpp: Arginine decarboxylase | arg-L + H+ → Agmatine + CO2 | periplasm | 4.1.1.19 | - | -
ARGSS: Argininosuccinate synthase | asp-L + ATP C10H12N5O13P3 + citr-L → H+ + Diphosphate + N(omega)-(L-Arginino)succinate + AMP C10H12N5O7P | cytosol | 6.3.4.5 | - | -
ARGSL: Argininosuccinate lyase | N(omega)-(L-Arginino)succinate ⇌ arg-L + Fumarate | cytosol | 4.3.2.1 | - | -
ARGDC: Arginine decarboxylase | arg-L + H+ → CO2 + Agmatine | cytosol | 4.1.1.19 | - | -
AGMT: Agmatinase | Agmatine + H2O → Urea CH4N2O + Putrescine | cytosol | 3.5.3.11 | - | -
CBPS: Carbamoyl-phosphate synthase (glutamine-hydrolysing) | 2 ATP C10H12N5O13P3 + gln-L + H2O + Bicarbonate → 2 ADP C10H12N5O10P2 + 2 H+ + glu-L + Carbamoyl phosphate + Phosphate | cytosol | 6.3.5.5 | - | -
SADH: Succinylarginine dihydrolase | 2 H+ + 2 H2O + N2-Succinyl-L-arginine → N2-Succinyl-L-ornithine + CO2 + 2 Ammonium | cytosol | 3.5.3.23 | - | -
SGSAD: Succinylglutamic semialdehyde dehydrogenase | H2O + NAD+ + N2-Succinyl-L-glutamate 5-semialdehyde → 2 H+ + N2-Succinyl-L-glutamate + NADH | cytosol | 1.2.1.71 | - | -
SGDS: Succinylglutamate desuccinylase | H2O + N2-Succinyl-L-glutamate → Succinate + glu-L | cytosol | 3.5.1.96 | - | -